iPAE1146_1 (CMMrB/MetabolicNetworkCCBH4851): Rhamnolipid synthesis
Organism: Pseudomonas aeruginosa PAO1
3 reactions and 3 genes.

reaction | equation | compartment | EC | gene rule | PMID
rhamnosyltransferase chain B | H+ + dTDP-4-oxo-L-rhamnose + 3-hydroxydecanoyl-3-hydroxydecanoate ⇌ L-rhamnosyl-3-hydroxydecanoyl-3-hydroxydecanoate + dTDP | cytoplasm | - | rhlB | -
rhamnosyltransferase 2 | H+ + dTDP-4-oxo-L-rhamnose + L-rhamnosyl-3-hydroxydecanoyl-3-hydroxydecanoate ⇌ dTDP + L-rhamnosyl-Lrhamnosyl-3-hydroxydecanoyl-3-hydroxydecanoate | cytoplasm | - | rhlC | -
rhamnosyltransferase chain A | CoA + (R)-3-Hydroxydecanoyl-[acyl-carrier protein] ⇌ (S)-Hydroxydecanoyl-CoA + ACP | cytoplasm | - | rhlA | -